CoA synthesis in Pseudomonas aeruginosa 152504
Subsystem of AGORA2 Pseudomonas aeruginosa 152504, a genome-scale metabolic model of Pseudomonas aeruginosa 152504, version 2.01. It holds 11 reactions and 11 genes.
Reactions are grouped by the subsystem they have in other AGORA2 strains.

1. 3-methyl-2-oxobutanoate hydroxymethyltransferase (MOHMT), EC 2.1.2.11
   3-methyl-2-oxobutanoate + H2O + 5,10-Methylenetetrahydrofolate => 2-Dehydropantoate + 5,6,7,8-Tetrahydrofolate  (cytoplasm)
   Genes: 983919.3.1229.peg or 983919.3.2428.peg

2. 2-dehydropantoate 2-reductase (DPR), EC 1.1.1.169
   2-Dehydropantoate + H+ + NADPH => NADP+ + (R)-Pantoate  (cytoplasm)
   Genes: 983919.3.1639.peg or 983919.3.2841.peg

3. pantothenate synthase (PANTS), EC 6.3.2.1
   beta-alanine + ATP + (R)-Pantoate => AMP + H+ + (R)-Pantothenate + Diphosphate  (cytoplasm)
   Genes: 983919.3.1230.peg

4. Pantothenate Kinase (PNTK), EC 2.7.1.33
   ATP + (R)-Pantothenate => D-4-Phosphopantothenate + ADP + H+  (cytoplasm)
   Genes: 983919.3.6108_9.peg

5. Phosphopantothenate-Cysteine Ligase (PPNCL3), EC 6.3.2.-, 6.3.2.5
   D-4-Phosphopantothenate + ATP + L-cysteine => N-((R)-4-Phosphopantothenoyl)-L-cysteine + AMP + H+ + Diphosphate  (cytoplasm)
   Genes: PA15_RS20840

6. Phosphopantothenoylcysteine Decarboxylase (PPCDC), EC 4.1.1.36
   N-((R)-4-Phosphopantothenoyl)-L-cysteine + H+ => CO2 + Pantetheine 4-phosphate  (cytoplasm)
   Genes: PA15_RS20840 and PA15_RS20840

7. Phosphopantetheine Adenylyltransferase (Ec 2.7.7.3) (PTPAT)
   ATP + H+ + Pantetheine 4-phosphate => Dephospho-CoA + Diphosphate  (cytoplasm)
   Genes: 983919.3.3304_15.peg

8. Dephospho Coenzyme A Kinase (DPCOAK), EC 2.7.1.24
   ATP + Dephospho-CoA => ADP + CoA + H+  (cytoplasm)
   Genes: 983919.3.4836_12.peg

9. ATP:Pantothenate 4-Phosphotransferase (r0578), EC 2.7.1.33
   ATP + pantetheine <=> ADP + H+ + Pantetheine 4-phosphate  (cytoplasm)
   Genes: 983919.3.6108_9.peg

10. acyl-carrier protein synthase (ACPS1), EC 2.7.8.7
   apoprotein + CoA => acyl carrier protein + H+ + adenosine 3,5-bismonophosphate(4-)  (cytoplasm)
   Genes: PA15_RS11215

11. [acyl-carrier-protein] phosphodiesterase (ACPpds), EC 3.1.4.14
   acyl carrier protein + H2O => apoprotein + H+ + Pantetheine 4-phosphate  (cytoplasm)
   Genes: PA15_RS16485

Genes: PA15_RS11215, PA15_RS16485, 983919.3.4836_12.peg, 983919.3.1639.peg, 983919.3.2841.peg, 983919.3.1229.peg, 983919.3.2428.peg, 983919.3.1230.peg, 983919.3.6108_9.peg, PA15_RS20840, 983919.3.3304_15.peg